Cardiolipin Biosynthesis CL(22:6(4Z,7Z,10Z,13Z,16Z,19Z)/18:0/22:5(7Z,10Z,13Z,16Z,19Z)/18:0) (SMP0239402)

Organism: Homo sapiens
Category: Metabolite Pathway / Metabolic

Description
Cardiolipin (CL) is an important component of the inner mitochondrial membrane where it constitutes about 20% of the total lipid composition. It is essential for the optimal function of numerous enzymes that are involved in mitochondrial energy metabolism (Wikipedia). Cardiolipin biosynthesis occurs mainly in the mitochondria, but there also exists an alternative synthesis route for CDP-diacylglycerol that takes place in the endoplasmic reticulum. This second route may supplement this pathway. All membrane-localized enzymes are coloured dark green in the image. First, dihydroxyacetone phosphate (or glycerone phosphate) from glycolysis is used by the cytosolic enzyme glycerol-3-phosphate dehydrogenase [NAD(+)] to synthesize sn-glycerol 3-phosphate. Second, the mitochondrial outer membrane enzyme glycerol-3-phosphate acyltransferase esterifies an acyl-group to the sn-1 position of sn-glycerol 3-phosphate to form 1-acyl-sn-glycerol 3-phosphate (lysophosphatidic acid or LPA). Third, the enzyme 1-acyl-sn-glycerol-3-phosphate acyltransferase converts LPA into phosphatidic acid (PA or 1,2-diacyl-sn-glycerol 3-phosphate) by esterifying an acyl-group to the sn-2 position of the glycerol backbone. PA is then transferred to the inner mitochondrial membrane to continue cardiolipin synthesis. Fourth, magnesium-dependent phosphatidate cytidylyltransferase catalyzes the conversion of PA into CDP-diacylglycerol. Fifth, CDP-diacylglycerol--glycerol-3-phosphate 3-phosphatidyltransferase synthesizes phosphatidylglycerophosphate (PGP). Sixth, phosphatidylglycerophosphatase and protein-tyrosine phosphatase dephosphorylates PGP to form phosphatidylglycerol (PG). Last, cardiolipin synthase catalyzes the synthesis of cardiolipin by transferring a phosphatidyl group from a second CDP-diacylglycerol to PG. It requires a divalent metal cation cofactor.

Proteins
Glycerol-3-phosphate dehydrogenase [NAD(+)], cytoplasmic (GPD1, P21695); 1-Acyl-sn-glycerol-3-phosphate acyltransferase epsilon (AGPAT5, Q9NUQ2); Phosphatidate cytidylyltransferase 2 (CDS2, O95674); CDP-diacylglycerol--glycerol-3-phosphate 3-phosphatidyltransferase, mitochondrial (PGS1, Q32NB8); Phosphatidylglycerophosphatase and protein-tyrosine phosphatase 1 (PTPMT1, Q8WUK0); Cardiolipin synthase (CRLS1, Q9UJA2); Glycerol-3-phosphate acyltransferase

Genes in the diagram
GPAM

Metabolites
CDP-DG(22:5(7Z,10Z,13Z,16Z,19Z)/18:0); CDP-DG(22:6(4Z,7Z,10Z,13Z,16Z,19Z)/18:0); Coenzyme A; Cytidine monophosphate; Cytidine triphosphate; Dihydroxyacetone phosphate; Docosahexaenoyl-CoA; Glycerol 3-phosphate; Hydrogen Ion; LysoPA(22:6(4Z,7Z,10Z,13Z,16Z,19Z)/0:0); NAD; NADH; PA(22:6(4Z,7Z,10Z,13Z,16Z,19Z)/18:0); PG(16:0/16:0); PGP(22:6(4Z,7Z,10Z,13Z,16Z,19Z)/18:0); Phosphate; Pyrophosphate; Stearoyl-CoA; Water

Reactions among these elements
1. Dihydroxyacetone phosphate + NADH => Glycerol 3-phosphate + NAD; enzyme: Glycerol-3-phosphate dehydrogenase [NAD(+)], cytoplasmic (GPD1)
2. Docosahexaenoyl-CoA + Glycerol 3-phosphate => Coenzyme A + LysoPA(22:6(4Z,7Z,10Z,13Z,16Z,19Z)/0:0); enzyme: Glycerol-3-phosphate acyltransferase (GPAM)
3. LysoPA(22:6(4Z,7Z,10Z,13Z,16Z,19Z)/0:0) + Stearoyl-CoA => PA(22:6(4Z,7Z,10Z,13Z,16Z,19Z)/18:0) + Coenzyme A; enzyme: 1-Acyl-sn-glycerol-3-phosphate acyltransferase epsilon (AGPAT5)
4. Cytidine triphosphate + PA(22:6(4Z,7Z,10Z,13Z,16Z,19Z)/18:0) => Pyrophosphate + CDP-DG(22:6(4Z,7Z,10Z,13Z,16Z,19Z)/18:0); enzyme: Phosphatidate cytidylyltransferase 2 (CDS2)
5. CDP-DG(22:6(4Z,7Z,10Z,13Z,16Z,19Z)/18:0) + Glycerol 3-phosphate => PGP(22:6(4Z,7Z,10Z,13Z,16Z,19Z)/18:0) + Cytidine monophosphate; enzyme: CDP-diacylglycerol--glycerol-3-phosphate 3-phosphatidyltransferase, mitochondrial (PGS1)

References
PMID 16678169, PMID 21173190, PMID 22409430, PMID 16460752, PMID 24549054, PMID 7772607, PMID 14702039, PMID 17974005